EMBL GEMs Nesterenkonia massiliensis NP1: Cysteine Metabolism
Organism: Nesterenkonia massiliensis NP1
10 reactions and 10 genes.
The model file names no subsystems; reactions are grouped by the subsystem or pathway that their identifiers have in BiGG, VMH, KEGG or MetaCyc, so a group may be only a fragment of its pathway.

reaction | equation | compartment | EC | gene rule | PMID
AMPTASECG: Alanyl aminopeptidase (cys-gly) | Cys-Gly + H2O -> L-Cysteine + Glycine | cytosol | 3.4.13.18 | WP_044494797.1 | -
AHSERL4: Cysteine synthase  Thiosulfate | O-Acetyl-L-serine + Reduced thioredoxin + Thiosulfate <-> Acetate + L-Cysteine + H+ + Sulfite + Oxidized thioredoxin | cytosol | 2.5.1.47, 2.5.1.49, 4.2.99.8 | WP_044494735.1 | -
SADT2: Sulfate adenyltransferase | ATP + GTP + H2O + Sulfate -> Adenosine 5'-phosphosulfate + GDP + Phosphate + Diphosphate | cytosol | 2.7.7.4 | WP_044493862.1 | -
ADSK: Adenylyl-sulfate kinase | Adenosine 5'-phosphosulfate + ATP -> ADP + H+ + 3'-Phosphoadenylyl sulfate | cytosol | 2.7.1.25 | WP_049897630.1 | -
PAPSR: Phosphoadenylyl-sulfate reductase (thioredoxin) | 3'-Phosphoadenylyl sulfate + Reduced thioredoxin -> 2 H+ + Adenosine 3',5'-bisphosphate + Sulfite + Oxidized thioredoxin | cytosol | 1.8.4.8 | WP_044493760.1 or WP_044495631.1 | -
BPNT: 3',5'-bisphosphate nucleotidase | H2O + Adenosine 3',5'-bisphosphate -> AMP + Phosphate | cytosol | 3.1.3.7 | WP_049897506.1 | -
SERAT: Serine O-acetyltransferase | Acetyl-CoA + L-Serine <-> O-Acetyl-L-serine + CoA | cytosol | 2.3.1.30 | WP_044494734.1 | -
CYSS: Cysteine synthase | O-Acetyl-L-serine + Hydrogen sulfide -> Acetate + L-Cysteine + H+ | cytosol | 2.5.1.65 | WP_044494735.1 or WP_049897817.1 | -
CYSS_2: Cysteine synthase | O-Acetyl-L-serine + Hydrogen sulfide -> Acetate + L-Cysteine | cytosol | 2.5.1.47, 2.5.1.65 | WP_044494735.1 | -
SLCYSS: O-acetyl-L-serine sulfhydrylase | O-Acetyl-L-serine + Thiosulfate -> Acetate + S-Sulfo-L-cysteine | cytosol | 2.5.1.47 | WP_044494735.1 or WP_044494925.1 | -